AGORA2 Staphylococcus aureus subsp aureus DSM 20231: Terpenoid backbone biosynthesis
Organism: Staphylococcus aureus subsp aureus DSM 20231
7 reactions and 5 genes.

1. geranylgeranyltranstransferase, EC 2.5.1.81
   2-trans,6-trans,10-trans-geranylgeranyl diphosphate(3-) + Isopentenyl diphosphate => all-trans-Pentaprenyl diphosphate + Diphosphate  (cytosol)
   Genes: AA076_RS07445 or AA076_RS07455

2. trans-pentaprenyltranstransferase, EC 2.5.1.90
   Isopentenyl diphosphate + all-trans-Pentaprenyl diphosphate => all-trans-Hexaprenyl diphosphate + Diphosphate  (cytosol)
   Genes: AA076_RS07445 or AA076_RS07455

3. trans-hexaprenyltranstransferase, EC 2.5.1.30
   all-trans-Hexaprenyl diphosphate + Isopentenyl diphosphate => all-trans-Heptaprenyl diphosphate + Diphosphate  (cytosol)
   Genes: AA076_RS07445 and AA076_RS07455

4. all-trans-Heptaprenyltransferase, EC 2.5.1.90
   all-trans-Heptaprenyl diphosphate + Isopentenyl diphosphate => all-trans-Octaprenyl diphosphate + Diphosphate  (cytosol)

5. 2-C-methyl-D-erythritol 4-phosphate cytidylyltransferase, EC 2.7.7.60
   2-C-methyl-D-erythritol 4-phosphate + CTP + H+ => 4-(cytidine 5-diphospho)-2-C-methyl-D-erythritol + Diphosphate  (cytosol)
   Genes: AA076_RS01055 or AA076_RS01035

6. 4-(cytidine 5-diphospho)-2-C-methyl-D-erythritol kinase, EC 2.7.1.148
   4-(cytidine 5-diphospho)-2-C-methyl-D-erythritol + ATP => 2-phospho-4-(cytidine 5-diphospho)-2-C-methyl-D-erythritol + ADP + H+  (cytosol)
   Genes: AA076_RS02270

7. prenyl transferase, EC 2.5.1.30
   Farnesyl diphosphate + 4 Isopentenyl diphosphate => all-trans-Heptaprenyl diphosphate + 4 Diphosphate  (cytosol)